A KEGG organism pathway
Organism: Cedecea lapagei (Prokaryotes > Bacteria > Enterobacteria > Cedecea)
The steps and any description are KEGG's general ones. This genome's genes are matched to them by orthology.

Reaction sequence 1
Step 1: Pyruvate => (S)-2-Acetolactate. (S)-2-Acetolactate + CO2 <=> 2 Pyruvate (R00226, EC 2.2.1.6). Catalysed by acetolactate synthase I/II/III large subunit: budB (NCTC11466_02428), ilvB (NCTC11466_03401), ilvI (NCTC11466_03845), ilvG (NCTC11466_04457); acetolactate synthase I/III small subunit: ilvN (NCTC11466_03400), ilvH (NCTC11466_03844); acetolactate synthase II small subunit: ilvM (NCTC11466_04456).
Step 2: (S)-2-Acetolactate <=> 3-Hydroxy-3-methyl-2-oxobutanoic acid (R05071, EC 1.1.1.86). Catalysed by ketol-acid reductoisomerase: ilvC (NCTC11466_04451).
Step 3: 3-Hydroxy-3-methyl-2-oxobutanoic acid => (R)-2,3-Dihydroxy-3-methylbutanoate. (R)-2,3-Dihydroxy-3-methylbutanoate + NADP+ <=> 3-Hydroxy-3-methyl-2-oxobutanoic acid + NADPH + H+ (R04440, EC 1.1.1.86). Catalysed by ketol-acid reductoisomerase: ilvC.
* Alternative to steps 2-3: (S)-2-Acetolactate => (R)-2,3-Dihydroxy-3-methylbutanoate. (R)-2,3-Dihydroxy-3-methylbutanoate + NADP+ <=> (S)-2-Acetolactate + NADPH + H+ (R04439, EC 1.1.1.86). Catalysed by ketol-acid reductoisomerase: ilvC.
Step 4: (R)-2,3-Dihydroxy-3-methylbutanoate => 3-Methyl-2-oxobutanoic acid. (R)-2,3-Dihydroxy-3-methylbutanoate <=> 3-Methyl-2-oxobutanoic acid + H2O (R04441, EC 4.2.1.9). Catalysed by dihydroxy-acid dehydratase: ilvD_2 (NCTC11466_04454).
Step 5: 3-Methyl-2-oxobutanoic acid <=> L-Valine. L-Valine + 2-Oxoglutarate <=> 3-Methyl-2-oxobutanoic acid + L-Glutamate (R01214, EC 2.6.1.42). Catalysed by branched-chain amino acid aminotransferase: ilvE (NCTC11466_04455).
Step 6: New starting compound: 2-Oxobutanoate => (S)-2-Aceto-2-hydroxybutanoate. Pyruvate + 2-Oxobutanoate <=> (S)-2-Aceto-2-hydroxybutanoate + CO2 (R08648, EC 2.2.1.6). Catalysed by acetolactate synthase I/II/III large subunit: budB, ilvB, ilvI, ilvG; acetolactate synthase I/III small subunit: ilvN, ilvH; acetolactate synthase II small subunit: ilvM.
Step 7: (S)-2-Aceto-2-hydroxybutanoate <=> (R)-3-Hydroxy-3-methyl-2-oxopentanoate (R05069, EC 1.1.1.86). Catalysed by ketol-acid reductoisomerase: ilvC.
Step 8: (R)-3-Hydroxy-3-methyl-2-oxopentanoate => (R)-2,3-Dihydroxy-3-methylpentanoate. (R)-2,3-Dihydroxy-3-methylpentanoate + NADP+ <=> (R)-3-Hydroxy-3-methyl-2-oxopentanoate + NADPH + H+ (R05068, EC 1.1.1.86). Catalysed by ketol-acid reductoisomerase: ilvC.
Step 9: (R)-2,3-Dihydroxy-3-methylpentanoate => (S)-3-Methyl-2-oxopentanoic acid. (R)-2,3-Dihydroxy-3-methylpentanoate <=> (S)-3-Methyl-2-oxopentanoic acid + H2O (R05070, EC 4.2.1.9). Catalysed by dihydroxy-acid dehydratase: ilvD_2.
Step 10: (S)-3-Methyl-2-oxopentanoic acid <=> L-Isoleucine. L-Isoleucine + 2-Oxoglutarate <=> (S)-3-Methyl-2-oxopentanoic acid + L-Glutamate (R02199, EC 2.6.1.42). Catalysed by branched-chain amino acid aminotransferase: ilvE.

Reaction sequence 2
Step 1: L-Aspartate => 4-Phospho-L-aspartate. ATP + L-Aspartate <=> ADP + 4-Phospho-L-aspartate (R00480, EC 2.7.2.4). Catalysed by aspartate kinase: lysC (NCTC11466_04317); bifunctional aspartokinase / homoserine dehydrogenase 1: thrA (NCTC11466_03906); bifunctional aspartokinase / homoserine dehydrogenase 2: metL (NCTC11466_04484).
Step 2: 4-Phospho-L-aspartate => L-Aspartate 4-semialdehyde. L-Aspartate 4-semialdehyde + Orthophosphate + NADP+ <=> 4-Phospho-L-aspartate + NADPH + H+ (R02291, EC 1.2.1.11). Catalysed by aspartate-semialdehyde dehydrogenase: asd (NCTC11466_00133).
Step 3: L-Aspartate 4-semialdehyde => (2S,4S)-4-Hydroxy-2,3,4,5-tetrahydrodipicolinate. L-Aspartate 4-semialdehyde + Pyruvate <=> (2S,4S)-4-Hydroxy-2,3,4,5-tetrahydrodipicolinate + H2O (R10147, EC 4.3.3.7). Catalysed by 4-hydroxy-tetrahydrodipicolinate synthase: dapA (NCTC11466_01138).
Step 4: (2S,4S)-4-Hydroxy-2,3,4,5-tetrahydrodipicolinate => 2,3,4,5-Tetrahydrodipicolinate. 2,3,4,5-Tetrahydrodipicolinate + NAD+ + H2O <=> (2S,4S)-4-Hydroxy-2,3,4,5-tetrahydrodipicolinate + NADH + H+ (R04198, EC 1.17.1.8). Catalysed by 4-hydroxy-tetrahydrodipicolinate reductase: dapB (NCTC11466_03877). Alternatively: 2,3,4,5-Tetrahydrodipicolinate + NADP+ + H2O <=> (2S,4S)-4-Hydroxy-2,3,4,5-tetrahydrodipicolinate + NADPH + H+ (R04199, EC 1.17.1.8). Catalysed by 4-hydroxy-tetrahydrodipicolinate reductase: dapB.
Step 5: 2,3,4,5-Tetrahydrodipicolinate => N-Succinyl-2-L-amino-6-oxoheptanedioate. Succinyl-CoA + 2,3,4,5-Tetrahydrodipicolinate + H2O <=> CoA + N-Succinyl-2-L-amino-6-oxoheptanedioate (R04365, EC 2.3.1.117). Catalysed by 2,3,4,5-tetrahydropyridine-2,6-dicarboxylate N-succinyltransferase: dapD (NCTC11466_03762).
Step 6: N-Succinyl-2-L-amino-6-oxoheptanedioate => N-Succinyl-LL-2,6-diaminoheptanedioate. N-Succinyl-LL-2,6-diaminoheptanedioate + 2-Oxoglutarate <=> N-Succinyl-2-L-amino-6-oxoheptanedioate + L-Glutamate (R04475, EC 2.6.1.17). Catalysed by acetylornithine/N-succinyldiaminopimelate aminotransferase: argD (NCTC11466_00199).
Step 7: N-Succinyl-LL-2,6-diaminoheptanedioate => LL-2,6-Diaminoheptanedioate. N-Succinyl-LL-2,6-diaminoheptanedioate + H2O <=> Succinate + LL-2,6-Diaminoheptanedioate (R02734, EC 3.5.1.18). Catalysed by succinyl-diaminopimelate desuccinylase: dapE (NCTC11466_01145).
Step 8: LL-2,6-Diaminoheptanedioate <=> meso-2,6-Diaminoheptanedioate (R02735, EC 5.1.1.7). Catalysed by diaminopimelate epimerase: dapF (NCTC11466_04416).
Step 9: meso-2,6-Diaminoheptanedioate => L-Lysine. meso-2,6-Diaminoheptanedioate <=> L-Lysine + CO2 (R00451, EC 4.1.1.20). Catalysed by diaminopimelate decarboxylase: lysA (NCTC11466_00671).

Reaction sequence 3 (genes listed for only part of it)
Step 1: L-Aspartate => 4-Phospho-L-aspartate. Reaction R00480 (lysC, thrA, metL), as in step 1 of reaction sequence 2.
Step 2: 4-Phospho-L-aspartate => L-Aspartate 4-semialdehyde. Reaction R02291 (asd), as in step 2 of reaction sequence 2.
Step 3: L-Aspartate 4-semialdehyde => L-Homoserine. L-Homoserine + NAD+ <=> L-Aspartate 4-semialdehyde + NADH + H+ (R01773, EC 1.1.1.3). Catalysed by bifunctional aspartokinase / homoserine dehydrogenase 1: thrA; bifunctional aspartokinase / homoserine dehydrogenase 2: metL. Alternatively: L-Homoserine + NADP+ <=> L-Aspartate 4-semialdehyde + NADPH + H+ (R01775, EC 1.1.1.3). Catalysed by bifunctional aspartokinase / homoserine dehydrogenase 1: thrA; bifunctional aspartokinase / homoserine dehydrogenase 2: metL.
Step 4: L-Homoserine => O-Succinyl-L-homoserine. Succinyl-CoA + L-Homoserine <=> CoA + O-Succinyl-L-homoserine (R01777, EC 2.3.1.46). Catalysed by homoserine O-succinyltransferase/O-acetyltransferase: metA (NCTC11466_04329).
Step 5: O-Succinyl-L-homoserine => L-Cystathionine. O-Succinyl-L-homoserine + L-Cysteine <=> L-Cystathionine + Succinate (R03260, EC 2.5.1.48). Catalysed by cystathionine gamma-synthase: metB (NCTC11466_04485).
Step 6: From the product of step 3: L-Homoserine => O-Phospho-L-homoserine. ATP + L-Homoserine <=> ADP + O-Phospho-L-homoserine (R01771, EC 2.7.1.39). Catalysed by homoserine kinase: thrB (NCTC11466_03905).
Step 7: O-Phospho-L-homoserine => L-Cystathionine. Reaction R13363. No gene is listed for this step.
Step 8: L-Cystathionine => L-Homocysteine. L-Cystathionine + H2O <=> L-Homocysteine + Ammonia + Pyruvate (R01286, EC 4.4.1.13). Catalysed by cysteine-S-conjugate beta-lyase: metC_1 (NCTC11466_00543); cysteine-S-conjugate beta-lyase: patB (NCTC11466_01740), malY (NCTC11466_02543).
Step 9: L-Homocysteine => L-Methionine. 5-Methyltetrahydrofolate + L-Homocysteine <=> Tetrahydrofolate + L-Methionine (R00946, EC 2.1.1.13). Catalysed by 5-methyltetrahydrofolate--homocysteine methyltransferase: metH (NCTC11466_04324). Alternatively: 5-Methyltetrahydropteroyltri-L-glutamate + L-Homocysteine <=> Tetrahydropteroyltri-L-glutamate + L-Methionine (R04405, EC 2.1.1.14). Catalysed by 5-methyltetrahydropteroyltriglutamate--homocysteine methyltransferase: xecA1 (NCTC11466_02432), metE (NCTC11466_04401).

Reaction sequence 4
Step 1: 5-Phospho-alpha-D-ribose 1-diphosphate => 1-(5-Phospho-D-ribosyl)-ATP. 1-(5-Phospho-D-ribosyl)-ATP + Diphosphate <=> ATP + 5-Phospho-alpha-D-ribose 1-diphosphate (R01071, EC 2.4.2.17). Catalysed by ATP phosphoribosyltransferase: hisG (NCTC11466_01535).
Step 2: 1-(5-Phospho-D-ribosyl)-ATP => Phosphoribosyl-AMP. 1-(5-Phospho-D-ribosyl)-ATP + H2O <=> Phosphoribosyl-AMP + Diphosphate (R04035, EC 3.6.1.31). Catalysed by phosphoribosyl-AMP cyclohydrolase / phosphoribosyl-ATP pyrophosphohydrolase: hisE (NCTC11466_01528).
Step 3: Phosphoribosyl-AMP => 5-(5-Phospho-D-ribosylaminoformimino)-1-(5-phosphoribosyl)-imidazole-4-carboxamide. Phosphoribosyl-AMP + H2O <=> 5-(5-Phospho-D-ribosylaminoformimino)-1-(5-phosphoribosyl)-imidazole-4-carboxamide (R04037, EC 3.5.4.19). Catalysed by phosphoribosyl-AMP cyclohydrolase / phosphoribosyl-ATP pyrophosphohydrolase: hisE.
Step 4: 5-(5-Phospho-D-ribosylaminoformimino)-1-(5-phosphoribosyl)-imidazole-4-carboxamide <=> N-(5'-Phospho-D-1'-ribulosylformimino)-5-amino-1-(5''-phospho-D-ribosyl)-4-imidazolecarboxamide (R04640, EC 5.3.1.16). Catalysed by phosphoribosylformimino-5-aminoimidazole carboxamide ribotide isomerase: hisA (NCTC11466_01530).
Step 5: N-(5'-Phospho-D-1'-ribulosylformimino)-5-amino-1-(5''-phospho-D-ribosyl)-4-imidazolecarboxamide => D-erythro-1-(Imidazol-4-yl)glycerol 3-phosphate. N-(5'-Phospho-D-1'-ribulosylformimino)-5-amino-1-(5''-phospho-D-ribosyl)-4-imidazolecarboxamide + L-Glutamine <=> D-erythro-1-(Imidazol-4-yl)glycerol 3-phosphate + 1-(5'-Phosphoribosyl)-5-amino-4-imidazolecarboxamide + L-Glutamate (R04558, EC 4.3.2.10). Catalysed by imidazole glycerol-phosphate synthase subunit HisF: hisF (NCTC11466_01529); imidazole glycerol-phosphate synthase subunit HisH: hisH (NCTC11466_01531).
Step 6: D-erythro-1-(Imidazol-4-yl)glycerol 3-phosphate => 3-(Imidazol-4-yl)-2-oxopropyl phosphate. D-erythro-1-(Imidazol-4-yl)glycerol 3-phosphate <=> 3-(Imidazol-4-yl)-2-oxopropyl phosphate + H2O (R03457, EC 4.2.1.19). Catalysed by imidazoleglycerol-phosphate dehydratase / histidinol-phosphatase: hisB (NCTC11466_01532).
Step 7: 3-(Imidazol-4-yl)-2-oxopropyl phosphate => L-Histidinol phosphate. L-Histidinol phosphate + 2-Oxoglutarate <=> 3-(Imidazol-4-yl)-2-oxopropyl phosphate + L-Glutamate (R03243, EC 2.6.1.9). Catalysed by histidinol-phosphate aminotransferase: hisC (NCTC11466_01533).
Step 8: L-Histidinol phosphate => L-Histidinol. L-Histidinol phosphate + H2O <=> L-Histidinol + Orthophosphate (R03013, EC 3.1.3.15). Catalysed by imidazoleglycerol-phosphate dehydratase / histidinol-phosphatase: hisB.
Step 9: L-Histidinol => L-Histidinal. L-Histidinol + NAD+ <=> L-Histidinal + NADH + H+ (R03012, EC 1.1.1.23). Catalysed by histidinol dehydrogenase: hisD (NCTC11466_01534).
Step 10: L-Histidinal => L-Histidine. L-Histidinal + H2O + NAD+ <=> L-Histidine + NADH + H+ (R01163, EC 1.1.1.23). Catalysed by histidinol dehydrogenase: hisD.

Reaction sequence 5
Step 1: Phosphoenolpyruvate + D-Erythrose 4-phosphate => 2-Dehydro-3-deoxy-D-arabino-heptonate 7-phosphate. Phosphoenolpyruvate + D-Erythrose 4-phosphate + H2O <=> 2-Dehydro-3-deoxy-D-arabino-heptonate 7-phosphate + Orthophosphate (R01826, EC 2.5.1.54). Catalysed by 3-deoxy-7-phosphoheptulonate synthase: aroF (NCTC11466_00875), aroG_1 (NCTC11466_02626), aroG_2 (NCTC11466_03219).
Step 2: 2-Dehydro-3-deoxy-D-arabino-heptonate 7-phosphate => 3-Dehydroquinate. 2-Dehydro-3-deoxy-D-arabino-heptonate 7-phosphate <=> 3-Dehydroquinate + Orthophosphate (R03083, EC 4.2.3.4). Catalysed by 3-dehydroquinate synthase: aroB (NCTC11466_00175).
Step 3: 3-Dehydroquinate => 3-Dehydroshikimate. 3-Dehydroquinate <=> 3-Dehydroshikimate + H2O (R03084, EC 4.2.1.10). Catalysed by 3-dehydroquinate dehydratase II: aroQ (NCTC11466_00289).
Step 4: 3-Dehydroshikimate => Shikimate. Shikimate + NADP+ <=> 3-Dehydroshikimate + NADPH + H+ (R02413, EC 1.1.1.25). Catalysed by shikimate dehydrogenase: aroE (NCTC11466_00265).
Step 5: Shikimate => Shikimate 3-phosphate. ATP + Shikimate <=> ADP + Shikimate 3-phosphate (R02412, EC 2.7.1.71). Catalysed by shikimate kinase: aroK (NCTC11466_00174), aroL (NCTC11466_03568).
Step 6: Shikimate 3-phosphate => 5-O-(1-Carboxyvinyl)-3-phosphoshikimate. Phosphoenolpyruvate + Shikimate 3-phosphate <=> Orthophosphate + 5-O-(1-Carboxyvinyl)-3-phosphoshikimate (R03460, EC 2.5.1.19). Catalysed by 3-phosphoshikimate 1-carboxyvinyltransferase: aroA (NCTC11466_03035).
Step 7: 5-O-(1-Carboxyvinyl)-3-phosphoshikimate => Chorismate. 5-O-(1-Carboxyvinyl)-3-phosphoshikimate <=> Chorismate + Orthophosphate (R01714, EC 4.2.3.5). Catalysed by chorismate synthase: aroC (NCTC11466_01257).

Reaction sequence 6
Step 1: Chorismate => Anthranilate. Chorismate + Ammonia <=> Anthranilate + Pyruvate + H2O (R00985, EC 4.1.3.27). Catalysed by anthranilate synthase component I: trpE (NCTC11466_01915); anthranilate synthase/phosphoribosyltransferase: trpD (NCTC11466_01916). Alternatively: Chorismate + L-Glutamine <=> Anthranilate + Pyruvate + L-Glutamate (R00986, EC 4.1.3.27). Catalysed by anthranilate synthase component I: trpE; anthranilate synthase/phosphoribosyltransferase: trpD.
Step 2: Anthranilate => N-(5-Phospho-D-ribosyl)anthranilate. N-(5-Phospho-D-ribosyl)anthranilate + Diphosphate <=> Anthranilate + 5-Phospho-alpha-D-ribose 1-diphosphate (R01073, EC 2.4.2.18). Catalysed by anthranilate synthase/phosphoribosyltransferase: trpD.
Step 3: N-(5-Phospho-D-ribosyl)anthranilate <=> 1-(2-Carboxyphenylamino)-1-deoxy-D-ribulose 5-phosphate (R03509, EC 5.3.1.24). Catalysed by indole-3-glycerol phosphate synthase / phosphoribosylanthranilate isomerase: trpC_1 (NCTC11466_01917).
Step 4: 1-(2-Carboxyphenylamino)-1-deoxy-D-ribulose 5-phosphate => Indoleglycerol phosphate. 1-(2-Carboxyphenylamino)-1-deoxy-D-ribulose 5-phosphate <=> Indoleglycerol phosphate + CO2 + H2O (R03508, EC 4.1.1.48). Catalysed by indole-3-glycerol phosphate synthase: trpC_2 (NCTC11466_03973); indole-3-glycerol phosphate synthase / phosphoribosylanthranilate isomerase: trpC_1.
Step 5: Indoleglycerol phosphate => L-Tryptophan. L-Serine + Indoleglycerol phosphate <=> L-Tryptophan + D-Glyceraldehyde 3-phosphate + H2O (R02722, EC 4.2.1.20). Catalysed by tryptophan synthase alpha chain: trpA (NCTC11466_01919); tryptophan synthase beta chain: trpB (NCTC11466_01918).

Reaction sequence 7
Step 1: Glycerone phosphate <=> D-Glyceraldehyde 3-phosphate. D-Glyceraldehyde 3-phosphate <=> Glycerone phosphate (R01015, EC 5.3.1.1). Catalysed by triosephosphate isomerase (TIM): tpiA (NCTC11466_04502).
Step 2: D-Glyceraldehyde 3-phosphate <=> 3-Phospho-D-glyceroyl phosphate. D-Glyceraldehyde 3-phosphate + Orthophosphate + NAD+ <=> 3-Phospho-D-glyceroyl phosphate + NADH + H+ (R01061, EC 1.2.1.12). Catalysed by glyceraldehyde 3-phosphate dehydrogenase (phosphorylating): gap1 (NCTC11466_02020), gapA (NCTC11466_02689).
Step 3: 3-Phospho-D-glyceroyl phosphate <=> 3-Phospho-D-glycerate. ATP + 3-Phospho-D-glycerate <=> ADP + 3-Phospho-D-glyceroyl phosphate (R01512, EC 2.7.2.3). Catalysed by phosphoglycerate kinase: pgk (NCTC11466_00603).
Step 4: 3-Phospho-D-glycerate <=> 2-Phospho-D-glycerate. 2-Phospho-D-glycerate <=> 3-Phospho-D-glycerate (R01518, EC 5.4.2.11, 5.4.2.12). Catalysed by 2,3-bisphosphoglycerate-dependent phosphoglycerate mutase: gpmA_2 (NCTC11466_03218); 2,3-bisphosphoglycerate-independent phosphoglycerate mutase: gpmI (NCTC11466_04520); 2,3-bisphosphoglycerate-dependent phosphoglycerate mutase: gpmA_1 (NCTC11466_00831), cobC (NCTC11466_03918).
Step 5: 2-Phospho-D-glycerate <=> Phosphoenolpyruvate. 2-Phospho-D-glycerate <=> Phosphoenolpyruvate + H2O (R00658, EC 4.2.1.11). Catalysed by enolase 1/2/3: eno (NCTC11466_00725).
Step 6: Phosphoenolpyruvate => Pyruvate. ATP + Pyruvate <=> ADP + Phosphoenolpyruvate (R00200, EC 2.7.1.40). Catalysed by pyruvate kinase: pykA (NCTC11466_01773), pykF (NCTC11466_02607).

Reaction sequence 8
Step 1: L-Glutamate => N-Acetyl-L-glutamate. Acetyl-CoA + L-Glutamate <=> CoA + N-Acetyl-L-glutamate (R00259, EC 2.3.1.1). Catalysed by amino-acid N-acetyltransferase: argA (NCTC11466_00692).
Step 2: N-Acetyl-L-glutamate => N-Acetyl-L-glutamate 5-phosphate. ATP + N-Acetyl-L-glutamate <=> ADP + N-Acetyl-L-glutamate 5-phosphate (R02649, EC 2.7.2.8). Catalysed by acetylglutamate kinase: argB (NCTC11466_04478).
Step 3: N-Acetyl-L-glutamate 5-phosphate => N-Acetyl-L-glutamate 5-semialdehyde. N-Acetyl-L-glutamate 5-semialdehyde + Orthophosphate + NADP+ <=> N-Acetyl-L-glutamate 5-phosphate + NADPH + H+ (R03443, EC 1.2.1.38). Catalysed by N-acetyl-gamma-glutamyl-phosphate reductase: argC (NCTC11466_04479).
Step 4: N-Acetyl-L-glutamate 5-semialdehyde => N-Acetylornithine. N-Acetylornithine + 2-Oxoglutarate <=> N-Acetyl-L-glutamate 5-semialdehyde + L-Glutamate (R02283, EC 2.6.1.11). Catalysed by acetylornithine/N-succinyldiaminopimelate aminotransferase: argD.
Step 5: N-Acetylornithine => L-Ornithine. N-Acetylornithine + H2O <=> Acetate + L-Ornithine (R00669, EC 3.5.1.16). Catalysed by acetylornithine deacetylase: argE_1 (NCTC11466_01624), argE_2 (NCTC11466_04480).

Reaction sequence 9
Step 1: D-Fructose 6-phosphate + D-Glyceraldehyde 3-phosphate <=> D-Erythrose 4-phosphate + D-Xylulose 5-phosphate (R01067, EC 2.2.1.1). Catalysed by transketolase: tktA_1 (NCTC11466_00601), tktB (NCTC11466_01158), tktA_2 (NCTC11466_01294), dxs_1 (NCTC11466_01295).
Step 2: D-Erythrose 4-phosphate + D-Fructose 6-phosphate <=> Sedoheptulose 7-phosphate + D-Glyceraldehyde 3-phosphate. Sedoheptulose 7-phosphate + D-Glyceraldehyde 3-phosphate <=> D-Erythrose 4-phosphate + D-Fructose 6-phosphate (R08575, EC 2.2.1.2). Catalysed by transaldolase: talA (NCTC11466_01159), talB (NCTC11466_03901).
Step 3: Sedoheptulose 7-phosphate + D-Glyceraldehyde 3-phosphate <=> D-Ribose 5-phosphate + D-Xylulose 5-phosphate (R01641, EC 2.2.1.1). Catalysed by transketolase: tktA_1, tktB, tktA_2, dxs_1.
Step 4: D-Xylulose 5-phosphate <=> D-Ribulose 5-phosphate. D-Ribulose 5-phosphate <=> D-Xylulose 5-phosphate (R01529, EC 5.1.3.1). Catalysed by ribulose-phosphate 3-epimerase: rpe (NCTC11466_00178).
Step 5: D-Ribulose 5-phosphate <=> D-Ribose 5-phosphate. D-Ribose 5-phosphate <=> D-Ribulose 5-phosphate (R01056, EC 5.3.1.6). Catalysed by ribose 5-phosphate isomerase A: rpiA (NCTC11466_00609); ribose 5-phosphate isomerase B: rpiB_1 (NCTC11466_04031), rpiB_2 (NCTC11466_04234).

Reaction sequence 10
Step 1: 3-Phospho-D-glycerate <=> 3-Phosphonooxypyruvate. 3-Phospho-D-glycerate + NAD+ <=> 3-Phosphonooxypyruvate + NADH + H+ (R01513, EC 1.1.1.95). Catalysed by D-3-phosphoglycerate dehydrogenase / 2-oxoglutarate reductase: serA (NCTC11466_00610), hprA (NCTC11466_02916).
Step 2: 3-Phosphonooxypyruvate <=> O-Phospho-L-serine. O-Phospho-L-serine + 2-Oxoglutarate <=> 3-Phosphonooxypyruvate + L-Glutamate (R04173, EC 2.6.1.52). Catalysed by phosphoserine aminotransferase: serC (NCTC11466_03036).
Step 3: O-Phospho-L-serine => L-Serine. O-Phospho-L-serine + H2O <=> L-Serine + Orthophosphate (R00582, EC 3.1.3.3). Catalysed by phosphoserine phosphatase: serB (NCTC11466_03925).

Reaction sequence 11
Step 1: Chorismate <=> Prephenate (R01715, EC 5.4.99.5). Catalysed by chorismate mutase / prephenate dehydratase: pheA (NCTC11466_00878); chorismate mutase / prephenate dehydrogenase: tyrA (NCTC11466_00876).
Step 2: Prephenate => Phenylpyruvate. Prephenate <=> Phenylpyruvate + H2O + CO2 (R01373, EC 4.2.1.51). Catalysed by chorismate mutase / prephenate dehydratase: pheA.
Step 3: Phenylpyruvate => L-Phenylalanine. L-Phenylalanine + 2-Oxoglutarate <=> Phenylpyruvate + L-Glutamate (R00694, EC 2.6.1.1, 2.6.1.57, 2.6.1.9). Catalysed by aspartate aminotransferase: NCTC11466_00567; aspartate aminotransferase: aspC_1 (NCTC11466_03012); histidinol-phosphate aminotransferase: hisC; aromatic-amino-acid transaminase: tyrB (NCTC11466_04288).

Reaction sequence 12
Step 1: Chorismate => Prephenate. Reaction R01715 (pheA, tyrA), as in step 1 of reaction sequence 11.
Step 2: Prephenate => 3-(4-Hydroxyphenyl)pyruvate. Prephenate + NAD+ <=> 3-(4-Hydroxyphenyl)pyruvate + CO2 + NADH + H+ (R01728, EC 1.3.1.12). Catalysed by chorismate mutase / prephenate dehydrogenase: tyrA.
Step 3: 3-(4-Hydroxyphenyl)pyruvate => L-Tyrosine. L-Tyrosine + 2-Oxoglutarate <=> 3-(4-Hydroxyphenyl)pyruvate + L-Glutamate (R00734, EC 2.6.1.1, 2.6.1.57, 2.6.1.9). Catalysed by aspartate aminotransferase: NCTC11466_00567; aspartate aminotransferase: aspC_1; histidinol-phosphate aminotransferase: hisC; aromatic-amino-acid transaminase: tyrB.

Reaction sequence 13
Step 1: Oxaloacetate + Acetyl-CoA => Citrate. Citrate + CoA <=> Acetyl-CoA + H2O + Oxaloacetate (R00351, EC 2.3.3.1). Catalysed by citrate synthase: gltA (NCTC11466_03254).
Step 2: Citrate => Isocitrate. Citrate <=> cis-Aconitate + H2O (R01325, EC 4.2.1.3). Catalysed by aconitate hydratase 2 / 2-methylisocitrate dehydratase: acnB (NCTC11466_03803); aconitate hydratase A / 2-methylisocitrate dehydratase: acnA (NCTC11466_01902). Then: Isocitrate <=> cis-Aconitate + H2O (R01900, EC 4.2.1.3). Catalysed by aconitate hydratase 2 / 2-methylisocitrate dehydratase: acnB; aconitate hydratase A / 2-methylisocitrate dehydratase: acnA. Alternatively: Citrate <=> Isocitrate (R01324, EC 4.2.1.3). Catalysed by aconitate hydratase 2 / 2-methylisocitrate dehydratase: acnB; aconitate hydratase A / 2-methylisocitrate dehydratase: acnA.
Step 3: Isocitrate => 2-Oxoglutarate. Isocitrate + NADP+ <=> Oxalosuccinate + NADPH + H+ (R01899, EC 1.1.1.42). Catalysed by isocitrate dehydrogenase: icd (NCTC11466_02748). Then: Oxalosuccinate <=> 2-Oxoglutarate + CO2 (R00268, EC 1.1.1.42). Catalysed by isocitrate dehydrogenase: icd. Alternatively: Isocitrate + NADP+ <=> 2-Oxoglutarate + CO2 + NADPH + H+ (R00267, EC 1.1.1.42). Catalysed by isocitrate dehydrogenase: icd.

Reaction sequence 14
Step 1: L-Glutamate => L-Glutamyl 5-phosphate. ATP + L-Glutamate <=> ADP + L-Glutamyl 5-phosphate (R00239, EC 2.7.2.11). Catalysed by glutamate 5-kinase: proB (NCTC11466_03675).
Step 2: L-Glutamyl 5-phosphate => L-Glutamate 5-semialdehyde. L-Glutamate 5-semialdehyde + Orthophosphate + NADP+ <=> L-Glutamyl 5-phosphate + NADPH + H+ (R03313, EC 1.2.1.41). Catalysed by glutamate-5-semialdehyde dehydrogenase: proA_2 (NCTC11466_03674).
Step 3: L-Glutamate 5-semialdehyde => (S)-1-Pyrroline-5-carboxylate. L-Glutamate 5-semialdehyde <=> (S)-1-Pyrroline-5-carboxylate + H2O (R03314). Non-enzymatic.
Step 4: (S)-1-Pyrroline-5-carboxylate => L-Proline. L-Proline + NADP+ <=> (S)-1-Pyrroline-5-carboxylate + NADPH + H+ (R01251, EC 1.5.1.2). Catalysed by pyrroline-5-carboxylate reductase: proC (NCTC11466_03571).

Reaction sequence 15
Step 1: Carbamoyl phosphate + L-Ornithine => L-Citrulline. Carbamoyl phosphate + L-Ornithine <=> Orthophosphate + L-Citrulline (R01398, EC 2.1.3.3). Catalysed by ornithine carbamoyltransferase: argF_1 (NCTC11466_00402), argF_2 (NCTC11466_00405).
Step 2: L-Citrulline + L-Aspartate => N-(L-Arginino)succinate. ATP + L-Citrulline + L-Aspartate <=> AMP + Diphosphate + N-(L-Arginino)succinate (R01954, EC 6.3.4.5). Catalysed by argininosuccinate synthase: argG (NCTC11466_04477).
Step 3: N-(L-Arginino)succinate => L-Arginine + Fumarate. N-(L-Arginino)succinate <=> Fumarate + L-Arginine (R01086, EC 4.3.2.1). Catalysed by argininosuccinate lyase: argH (NCTC11466_04476).

Reaction sequence 16
Step 1: L-Serine => O-Acetyl-L-serine. L-Serine + Acetyl-CoA <=> O-Acetyl-L-serine + CoA (R00586, EC 2.3.1.30). Catalysed by serine O-acetyltransferase: cysE_3 (NCTC11466_04515).
Step 2: O-Acetyl-L-serine + Hydrogen sulfide => L-Cysteine. O-Acetyl-L-serine + Hydrogen sulfide <=> L-Cysteine + Acetate (R00897, EC 2.5.1.47). Catalysed by cysteine synthase: cysK_1 (NCTC11466_01177), cysK_2 (NCTC11466_03422).

Reaction sequence 17
Step 1: L-Serine + L-Homocysteine => L-Cystathionine. L-Serine + L-Homocysteine <=> L-Cystathionine + H2O (R01290, EC 4.2.1.22). Catalysed by cystathionine beta-synthase: cbs (NCTC11466_02217).
Step 2: L-Cystathionine => L-Cysteine. L-Cystathionine + H2O <=> L-Cysteine + Ammonia + 2-Oxobutanoate (R01001, EC 4.4.1.1). Catalysed by cystathionine gamma-lyase: metC_2 (NCTC11466_02216).

Reaction sequence 18 (genes listed for only part of it)
Step 1: L-Methionine => S-Adenosyl-L-methionine. Orthophosphate + Diphosphate + S-Adenosyl-L-methionine <=> ATP + L-Methionine + H2O (R00177, EC 2.5.1.6). Catalysed by S-adenosylmethionine synthetase: metK (NCTC11466_00597).
Step 2: S-Adenosyl-L-methionine => S-Adenosyl-L-homocysteine. Reaction R10404. No gene is listed for this step.
Step 3: S-Adenosyl-L-homocysteine => S-Ribosyl-L-homocysteine. S-Adenosyl-L-homocysteine + H2O <=> S-Ribosyl-L-homocysteine + Adenine (R00194, EC 3.2.2.9). Catalysed by adenosylhomocysteine nucleosidase: mtnN (NCTC11466_03769).
Step 4: S-Ribosyl-L-homocysteine => L-Homocysteine. S-Ribosyl-L-homocysteine <=> (S)-4,5-Dihydroxypentane-2,3-dione + L-Homocysteine (R01291, EC 4.4.1.21). Catalysed by S-ribosylhomocysteine lyase: luxS (NCTC11466_00809).
Step 5: L-Homocysteine => L-Cystathionine. Reaction R10305. No gene is listed for this step.
Step 6: L-Cystathionine => L-Cysteine. Reaction R01001 (metC_2), as in step 2 of reaction sequence 17.

Reaction sequence 19 (genes listed for only part of it)
Step 1: D-Ribulose 5-phosphate + Formaldehyde <=> D-arabino-Hex-3-ulose 6-phosphate. Reaction R05338. No gene is listed for this step.
Step 2: D-arabino-Hex-3-ulose 6-phosphate <=> D-Fructose 6-phosphate (R05339, EC 5.3.1.27). Catalysed by 6-phospho-3-hexuloisomerase: hxlB (NCTC11466_04027).
Step 3: D-Fructose 6-phosphate <=> D-Fructose 1,6-bisphosphate. ATP + D-Fructose 6-phosphate <=> ADP + D-Fructose 1,6-bisphosphate (R00756, EC 2.7.1.11). Catalysed by 6-phosphofructokinase 1: pfkA (NCTC11466_04509); 6-phosphofructokinase 2: pfkB (NCTC11466_02653).
Step 4: D-Fructose 1,6-bisphosphate <=> D-Glyceraldehyde 3-phosphate. D-Fructose 1,6-bisphosphate <=> Glycerone phosphate + D-Glyceraldehyde 3-phosphate (R01068, EC 4.1.2.13). Catalysed by fructose-bisphosphate aldolase, class II: fbaA (NCTC11466_00604); fructose-bisphosphate aldolase, class I: fbaB (NCTC11466_01467).

Reaction sequence 20 (genes listed for only part of it)
Step 1: Pyruvate => (R)-2-Methylmalate. Reaction R07399. No gene is listed for this step.
Step 2: (R)-2-Methylmalate => 2-Methylmaleate. (R)-2-Methylmalate <=> 2-Methylmaleate + H2O (R03896, EC 4.2.1.35). Catalysed by 3-isopropylmalate/(R)-2-methylmalate dehydratase large subunit: leuC1 (NCTC11466_02283), leuC (NCTC11466_03850); 3-isopropylmalate/(R)-2-methylmalate dehydratase small subunit: leuD1_1 (NCTC11466_02284), leuD1_2 (NCTC11466_03851).
Step 3: 2-Methylmaleate => D-erythro-3-Methylmalate. 2-Methylmaleate + H2O <=> D-erythro-3-Methylmalate (R03898, EC 4.2.1.35). Catalysed by 3-isopropylmalate/(R)-2-methylmalate dehydratase large subunit: leuC1, leuC; 3-isopropylmalate/(R)-2-methylmalate dehydratase small subunit: leuD1_1, leuD1_2.
Step 4: D-erythro-3-Methylmalate => 2-Oxobutanoate. 2-Oxobutanoate + CO2 + NADH + H+ <=> D-erythro-3-Methylmalate + NAD+ (R00994, EC 1.1.1.85). Catalysed by 3-isopropylmalate dehydrogenase: leuB (NCTC11466_03849).

Further reactions
* N-Acetyl-L-citrulline => L-Citrulline. N-Acetyl-L-citrulline + H2O <=> Acetate + L-Citrulline (R09107, EC 3.5.1.16). Catalysed by acetylornithine deacetylase: argE_1, argE_2.
* L-Threonine => 2-Oxobutanoate. L-Threonine <=> 2-Oxobutanoate + Ammonia (R00996, EC 4.3.1.19). Catalysed by threonine dehydratase: ilvA (NCTC11466_04453).
* O-Phospho-L-homoserine => L-Threonine. O-Phospho-L-homoserine + H2O <=> L-Threonine + Orthophosphate (R01466, EC 4.2.3.1). Catalysed by threonine synthase: thrC (NCTC11466_03904).
* Prephenate => L-Arogenate. Oxaloacetate + L-Arogenate <=> L-Aspartate + Prephenate (R01731, EC 2.6.1.57). Catalysed by aromatic-amino-acid transaminase: tyrB.
* L-Arogenate => L-Phenylalanine. L-Arogenate <=> L-Phenylalanine + H2O + CO2 (R00691, EC 4.2.1.51). Catalysed by chorismate mutase / prephenate dehydratase: pheA.
* D-Ribose 5-phosphate => 5-Phospho-alpha-D-ribose 1-diphosphate. ATP + D-Ribose 5-phosphate <=> AMP + 5-Phospho-alpha-D-ribose 1-diphosphate (R01049, EC 2.7.6.1). Catalysed by ribose-phosphate pyrophosphokinase: prs (NCTC11466_01988).
* L-Aspartate 4-semialdehyde => L-2,4-Diaminobutanoate. L-Glutamate + L-Aspartate 4-semialdehyde <=> 2-Oxoglutarate + L-2,4-Diaminobutanoate (R06977, EC 2.6.1.76). Catalysed by diaminobutyrate-2-oxoglutarate transaminase: dat (NCTC11466_04271).
* 3-Methyl-2-oxobutanoic acid => alpha-Isopropylmalate. alpha-Isopropylmalate + CoA <=> Acetyl-CoA + 3-Methyl-2-oxobutanoic acid + H2O (R01213, EC 2.3.3.13). Catalysed by 2-isopropylmalate synthase: leuA (NCTC11466_03848).
* alpha-Isopropylmalate => (2R,3S)-3-Isopropylmalate. (2R,3S)-3-Isopropylmalate <=> alpha-Isopropylmalate (R10170, EC 4.2.1.33). Catalysed by 3-isopropylmalate/(R)-2-methylmalate dehydratase large subunit: leuC1, leuC; 3-isopropylmalate/(R)-2-methylmalate dehydratase small subunit: leuD1_1, leuD1_2.
* (2R,3S)-3-Isopropylmalate => 4-Methyl-2-oxopentanoate. (2R,3S)-3-Isopropylmalate + NAD+ <=> 4-Methyl-2-oxopentanoate + CO2 + NADH + H+ (R10052, EC 1.1.1.85). Catalysed by 3-isopropylmalate dehydrogenase: leuB.
* L-Aspartate <=> Oxaloacetate. L-Aspartate + 2-Oxoglutarate <=> Oxaloacetate + L-Glutamate (R00355, EC 2.6.1.1). Catalysed by aspartate aminotransferase: NCTC11466_00567; aspartate aminotransferase: aspC_1.
* L-Aspartate => L-Asparagine. ATP + L-Aspartate + Ammonia <=> AMP + Diphosphate + L-Asparagine (R00483, EC 6.3.1.1). Catalysed by aspartate--ammonia ligase: asnA (NCTC11466_04624).
* L-Aspartate => L-Asparagine. ATP + L-Aspartate + L-Glutamine + H2O <=> AMP + Diphosphate + L-Asparagine + L-Glutamate (R00578, EC 6.3.5.4). Catalysed by asparagine synthase (glutamine-hydrolysing): asnB (NCTC11466_03282).
* L-Glutamate => L-Glutamine. ATP + L-Glutamate + Ammonia <=> ADP + Orthophosphate + L-Glutamine (R00253, EC 6.3.1.2). Catalysed by glutamine synthetase: glnA (NCTC11466_04593).
* L-Glutamine => L-Glutamate. 2 L-Glutamate + NADP+ <=> L-Glutamine + 2-Oxoglutarate + NADPH + H+ (R00114, EC 1.4.1.13). Catalysed by glutamate synthase (NADPH) large chain: gltB (NCTC11466_00320); glutamate synthase (NADPH) small chain: gltD_1 (NCTC11466_00319).
* L-Threonine <=> Glycine. L-Threonine <=> Glycine + Acetaldehyde (R00751, EC 4.1.2.48). Catalysed by threonine aldolase: ltaE (NCTC11466_03071).
* Glycine <=> L-Serine. 5,10-Methylenetetrahydrofolate + Glycine + H2O <=> Tetrahydrofolate + L-Serine (R00945, EC 2.1.2.1). Catalysed by glycine hydroxymethyltransferase: glyA (NCTC11466_00950).
* L-Serine => Pyruvate. L-Serine <=> Pyruvate + Ammonia (R00220, EC 4.3.1.17, 4.3.1.19). Catalysed by L-serine dehydratase: sdaB (NCTC11466_00708), sdaA (NCTC11466_01817); threonine dehydratase: ilvA.
* 2-Oxoglutarate <=> L-Glutamate. L-Alanine + 2-Oxoglutarate <=> Pyruvate + L-Glutamate (R00258, EC 2.6.1.2). Catalysed by alanine-synthesizing transaminase: NCTC11466_01303.
* (S)-1-Pyrroline-5-carboxylate => L-Proline. L-Proline + NAD+ <=> (S)-1-Pyrroline-5-carboxylate + NADH + H+ (R01248, EC 1.5.1.2). Catalysed by pyrroline-5-carboxylate reductase: proC.
* O-Phospho-L-serine => L-Cysteine. O-Phospho-L-serine + Hydrogen sulfide <=> L-Cysteine + Orthophosphate (R07274, EC 2.5.1.47). Catalysed by cysteine synthase: cysK_1, cysK_2.
* O-Acetyl-L-serine => S-Sulfo-L-cysteine. O-Acetyl-L-serine + Thiosulfate <=> S-Sulfo-L-cysteine + Acetate (R03132, EC 2.5.1.144). Catalysed by S-sulfo-L-cysteine synthase (O-acetyl-L-serine-dependent): cysM (NCTC11466_01171).
* L-Histidinol => L-Histidine. L-Histidinol + 2 NAD+ + H2O <=> L-Histidine + 2 NADH + 2 H+ (R01158, EC 1.1.1.23). Catalysed by histidinol dehydrogenase: hisD.
* L-Leucine <=> 4-Methyl-2-oxopentanoate. L-Leucine + 2-Oxoglutarate <=> 4-Methyl-2-oxopentanoate + L-Glutamate (R01090, EC 2.6.1.42). Catalysed by branched-chain amino acid aminotransferase: ilvE.

This pathway is Biosynthesis of amino acids - Cedecea lapagei.
KEGG pathway clap01230
Class: Pathway map

This map presents a modular architecture of the biosynthesis pathways of twenty amino acids, which may be viewed as consisting of the core part and its extensions. The core part is the KEGG module for conversion of three-carbon compounds from glyceraldehyde-3P to pyruvate, together with the pathways around serine and glycine. This KEGG module is the most conserved one in the KEGG MODULE database and is found in almost all the completely sequenced genomes. The extensions are the pathways containing the reaction modules RM001, RM033, RM032, and RM002 for biosynthesis of branched-chain amino acids (left) and basic amino acids (bottom), and the pathways for biosynthesis of histidine and aromatic amino acids (top right). It is interesting to note that the so-called essential amino acids that cannot be synthesized in human and other organisms generally appear in these extensions. Furthermore, the bottom extension of basic amino acids appears to be most divergent containing multiple pathways for lysine biosynthesis and multiple gene sets for arginine biosynthesis.

Modules complete in this genome
* Valine/isoleucine biosynthesis, pyruvate => valine / 2-oxobutanoate => isoleucine (M00019)
* Serine biosynthesis, glycerate-3P => serine (M00020)
* Cysteine biosynthesis, serine => cysteine (M00021)
* Shikimate pathway, phosphoenolpyruvate + erythrose-4P => chorismate (M00022)
* Tryptophan biosynthesis, chorismate => tryptophan (M00023)
* Phenylalanine biosynthesis, chorismate => phenylpyruvate => phenylalanine (M00024)
* Tyrosine biosynthesis, chorismate => HPP => tyrosine (M00025)
* Histidine biosynthesis, PRPP => histidine (M00026)
* Ornithine biosynthesis, glutamate => ornithine (M00028)
* Cysteine biosynthesis, homocysteine + serine => cysteine (M00338)
* Citrate cycle, first carbon oxidation, oxaloacetate => 2-oxoglutarate (M00010)
* Glycolysis, core module involving three-carbon compounds (M00002)
* PRPP biosynthesis, ribose-5P => PRPP (M00005)
* Pentose phosphate pathway, non-oxidative phase, fructose-6P => ribose-5P (M00007)
* Proline biosynthesis, glutamate => proline (M00015)
* Lysine biosynthesis, succinyl-DAP pathway, aspartate => lysine (M00016)
* Methionine biosynthesis, aspartate => homoserine => methionine (M00017)
* Threonine biosynthesis, aspartate => homoserine => threonine (M00018)
* Isoleucine biosynthesis, threonine => 2-oxobutanoate => isoleucine (M00570)
* Leucine biosynthesis, 2-oxoisovalerate => 2-oxoisocaproate (M00432)
* Arginine biosynthesis, ornithine => arginine (M00844)
